Mergem of model_cgriseus translated to metanetx (mergem v1.1.0) (natJimenez/eukaryo_methods): Caffeine metabolism
Organism: an organism or community that the file does not name
10 reactions and 66 genes.
The model file names no subsystems; reactions are grouped by the subsystem or pathway that their identifiers have in BiGG, VMH, KEGG or MetaCyc, so a group may be only a fragment of its pathway.

reaction | equation | compartment | EC | gene rule | PMID
1,3,7-Trimethyluric acid + Oxygen + 2 H2O <=> 3,6,8-Trimethylallantoin + CO2 + Hydrogen peroxide | Oxygen + 2 H2O + 1,3,7-Trimethyluric acid <-> CO2 + 3,6,8-Trimethylallantoin + Hydrogen peroxide | peroxisome | 1.7.3.3 | EGV98613_1 | -
1,3,7-Trimethyluric acid + Oxygen + 2 H2O <=> 3,6,8-Trimethylallantoin + CO2 + Hydrogen peroxide | Oxygen + 2 H2O + 1,3,7-Trimethyluric acid <-> CO2 + Hydrogen peroxide + 3,6,8-Trimethylallantoin | cytoplasmic | - | - | -
Caffeine + NADPH + Oxygen + H+ <=> 1,7-Dimethylxanthine + NADP+ + Formaldehyde + H2O | NADPH + Oxygen + Caffeine + H+ <-> NADP+ + 1,7-Dimethylxanthine + Formaldehyde + H2O | cytoplasmic | 1.14.14.1, 1.14.13.179 | EGV95894_1 or EGV97337_1 or EGW06420_1 or EGW06424_1 or EGW14815_1 or EGV94226_1 or EGV99123_1 or EGW02097_1 or EGW04815_1 or EGW10542_1 or EGW10540_1 or EGW10545_1 or EGW07350_1 or EGV95172_1 or EGV95491_1 or EGW10673_1 or EGW12186_1 or EGW12120_1 or EGV95496_1 or EGV95492_1 or EGW12472_1 or EGW06426_1 or EGW15275_1 or EGV95895_1 or EGW06423_1 or EGV95173_1 or EGV99122_1 or EGW10676_1 or EGW14144_1 or EGV93515_1 or EGW10675_1 or EGV97526_1 or EGW13565_1 or EGW10674_1 or EGW10678_1 or EGW12817_1 or EGV97799_1 or EGW12471_1 or EGV95175_1 or EGW03894_1 or EGV96296_1 or EGW02098_1 or EGW12122_1 or EGW02827_1 or EGW06425_1 or EGV95494_1 or EGW04814_1 or EGV97335_1 or EGV99309_1 or EGV95174_1 or EGW04178_1 or EGW14816_1 or EGW03088_1 or EGW10541_1 or EGW10677_1 or EGW13195_1 or EGV95893_1 or EGW12818_1 or EGV93386_1 or EGW06422_1 or EGW12121_1 or EGW14145_1 or EGV95493_1 | -
1,7-Dimethylxanthine <=> 5-Acetylamino-6-formylamino-3-methyluracil | 1,7-Dimethylxanthine <-> 5-Acetylamino-6-formylamino-3-methyluracil | cytoplasmic | 2.3.1.5 | EGW13873_1 or EGW13872_1 | -
1,7-Dimethylxanthine <=> 1-Methylxanthine | 1,7-Dimethylxanthine <-> 1-Methylxanthine | cytoplasmic | 1.14.14.1 | EGW10545_1 or EGV95173_1 or EGV95175_1 or EGV96296_1 or EGW10676_1 or EGW10675_1 or EGW13565_1 or EGW10677_1 or EGW14816_1 or EGW04178_1 or EGW06424_1 or EGW10678_1 or EGW10542_1 or EGW10674_1 or EGV93515_1 or EGV95492_1 or EGV99122_1 or EGV95172_1 or EGV95894_1 or EGV94226_1 or EGV97337_1 or EGW14144_1 or EGW02097_1 or EGW10541_1 or EGW02098_1 or EGW06423_1 or EGW04814_1 or EGW12472_1 or EGW03088_1 or EGW06422_1 or EGV95494_1 or EGW02827_1 or EGW12471_1 or EGW12818_1 or EGV99123_1 or EGW14145_1 or EGV95893_1 or EGV97799_1 or EGW06420_1 or EGW03894_1 or EGW12186_1 or EGV97526_1 or EGW12817_1 or EGW06425_1 or EGV99309_1 or EGW07350_1 or EGW10540_1 or EGV95496_1 or EGV95895_1 or EGV93386_1 or EGV95493_1 or EGV95174_1 or EGW10673_1 or EGW12122_1 or EGW13195_1 or EGW15275_1 or EGW12121_1 or EGW06426_1 or EGW04815_1 or EGV97335_1 or EGW14815_1 or EGW12120_1 or EGV95491_1 | -
1,7-Dimethylxanthine <=> 1,7-Dimethyluric acid | 1,7-Dimethylxanthine <-> 1,7-Dimethyluric acid | cytoplasmic | 1.14.14.1 | EGW03088_1 or EGW06422_1 or EGW12472_1 or EGW12186_1 or EGW12818_1 or EGW10545_1 or EGW14816_1 or EGW02097_1 or EGW02827_1 or EGW12120_1 or EGW06423_1 or EGW12817_1 or EGW13195_1 or EGW14145_1 or EGV95175_1 or EGW10542_1 or EGW15275_1 or EGV95496_1 or EGV94226_1 or EGW04815_1 or EGW10677_1 or EGW12122_1 or EGW03894_1 or EGV95492_1 or EGV99309_1 or EGV97337_1 or EGV99123_1 or EGV93386_1 or EGW10675_1 or EGV97799_1 or EGW10673_1 or EGW10676_1 or EGV95494_1 or EGW13565_1 or EGV95893_1 or EGV96296_1 or EGW06420_1 or EGW04814_1 or EGV95895_1 or EGW10540_1 or EGV99122_1 or EGV93515_1 or EGV95173_1 or EGV97335_1 or EGW06425_1 or EGV95491_1 or EGW04178_1 or EGV95174_1 or EGV95894_1 or EGW14815_1 or EGV97526_1 or EGW06424_1 or EGW14144_1 or EGW07350_1 or EGW10541_1 or EGW10678_1 or EGW12471_1 or EGV95172_1 or EGW10674_1 or EGW12121_1 or EGW02098_1 or EGV95493_1 or EGW06426_1 | -
Caffeine + NADPH + Oxygen + H+ <=> 1,7-Dimethylxanthine + NADP+ + Formaldehyde + H2O | H+ + Caffeine + NADPH + Oxygen <-> H2O + NADP+ + 1,7-Dimethylxanthine + Formaldehyde | nuclear | 1.14.14.1 | EGW10675_1 or EGV99122_1 or EGW14144_1 or EGW06420_1 or EGW07350_1 or EGV95491_1 or EGV95893_1 or EGW10542_1 or EGW10676_1 or EGW12121_1 or EGW10540_1 or EGV99309_1 or EGV93386_1 or EGW12472_1 or EGV93515_1 or EGW14815_1 or EGW12120_1 or EGW03088_1 or EGW12471_1 or EGV95174_1 or EGV96296_1 or EGV95494_1 or EGV95496_1 or EGW14816_1 or EGW04815_1 or EGV99123_1 or EGW10678_1 or EGW06422_1 or EGV97335_1 or EGW06426_1 or EGV94226_1 or EGV95894_1 or EGW12186_1 or EGV95175_1 or EGW04178_1 or EGW02827_1 or EGW10541_1 or EGW06425_1 or EGV95173_1 or EGW12817_1 or EGV95895_1 or EGV97526_1 or EGW03894_1 or EGV97799_1 or EGW10674_1 or EGW13195_1 or EGV95172_1 or EGW10673_1 or EGW06423_1 or EGW02097_1 or EGW04814_1 or EGW12122_1 or EGW15275_1 or EGW10677_1 or EGW13565_1 or EGW14145_1 or EGV95492_1 or EGW02098_1 or EGV95493_1 or EGW10545_1 or EGW12818_1 or EGV97337_1 or EGW06424_1 | -
1,7-Dimethylxanthine <=> 1-Methylxanthine | 1,7-Dimethylxanthine <-> 1-Methylxanthine | nuclear | 1.14.14.1 | EGW10674_1 or EGV97337_1 or EGW06423_1 or EGW12472_1 or EGW06422_1 or EGW04814_1 or EGW12120_1 or EGV93386_1 or EGW03894_1 or EGV97799_1 or EGW06424_1 or EGV95175_1 or EGV99122_1 or EGV95893_1 or EGV96296_1 or EGW02097_1 or EGV93515_1 or EGW10540_1 or EGW13565_1 or EGV95491_1 or EGW04815_1 or EGW13195_1 or EGW10676_1 or EGW14816_1 or EGV95174_1 or EGW10542_1 or EGV95895_1 or EGW14815_1 or EGW10677_1 or EGW04178_1 or EGW12818_1 or EGV99123_1 or EGV95172_1 or EGW10545_1 or EGW14145_1 or EGV95894_1 or EGW06425_1 or EGW14144_1 or EGW10541_1 or EGW12186_1 or EGW10675_1 or EGV95492_1 or EGW12471_1 or EGV95496_1 or EGW07350_1 or EGW15275_1 or EGV97335_1 or EGW06420_1 or EGW03088_1 or EGW10678_1 or EGV95494_1 or EGW12121_1 or EGV95493_1 or EGW12122_1 or EGV99309_1 or EGW02098_1 or EGW12817_1 or EGV95173_1 or EGW02827_1 or EGV97526_1 or EGW06426_1 or EGV94226_1 or EGW10673_1 | -
1,7-Dimethylxanthine <=> 5-Acetylamino-6-formylamino-3-methyluracil | 1,7-Dimethylxanthine <-> 5-Acetylamino-6-formylamino-3-methyluracil | nuclear | 2.3.1.5 | EGW13872_1 or EGW13873_1 | -
1,7-Dimethylxanthine <=> 1,7-Dimethyluric acid | 1,7-Dimethylxanthine <-> 1,7-Dimethyluric acid | nuclear | 1.14.14.1 | EGV94226_1 or EGV95496_1 or EGV99122_1 or EGW10673_1 or EGW04815_1 or EGW10675_1 or EGW10678_1 or EGW12186_1 or EGW06424_1 or EGW12120_1 or EGV95491_1 or EGW12472_1 or EGV95172_1 or EGV95493_1 or EGV99123_1 or EGW03088_1 or EGW06425_1 or EGW10676_1 or EGW14816_1 or EGW10540_1 or EGV95174_1 or EGV95173_1 or EGW12121_1 or EGV97337_1 or EGW12122_1 or EGW06423_1 or EGW13195_1 or EGW03894_1 or EGW10541_1 or EGV97335_1 or EGW02097_1 or EGW02827_1 or EGW12471_1 or EGW07350_1 or EGV97526_1 or EGV93386_1 or EGV93515_1 or EGW04814_1 or EGV95492_1 or EGV95895_1 or EGW13565_1 or EGV99309_1 or EGV95893_1 or EGV97799_1 or EGW02098_1 or EGW10542_1 or EGW12817_1 or EGW15275_1 or EGW06420_1 or EGW10674_1 or EGW10677_1 or EGV95494_1 or EGW12818_1 or EGW14815_1 or EGW06422_1 or EGV95175_1 or EGV95894_1 or EGW10545_1 or EGW06426_1 or EGW04178_1 or EGV96296_1 or EGW14144_1 or EGW14145_1 | -

Genes: EGV98613_1, EGW13873_1, EGW13872_1, EGW10674_1, EGV97337_1, EGW06423_1, EGW12472_1, EGW06422_1, EGW04814_1, EGW12120_1, EGV93386_1, EGW03894_1, EGV97799_1, EGW06424_1, EGV95175_1, EGV99122_1, EGV95893_1, EGV96296_1, EGW02097_1, EGV93515_1, EGW10540_1, EGW13565_1, EGV95491_1, EGW04815_1, EGW13195_1, EGW10676_1, EGW14816_1, EGV95174_1, EGW10542_1, EGV95895_1, EGW14815_1, EGW10677_1, EGW04178_1, EGW12818_1, EGV99123_1, EGV95172_1, EGW10545_1, EGW14145_1, EGV95894_1, EGW06425_1, EGW14144_1, EGW10541_1, EGW12186_1, EGW10675_1, EGV95492_1, EGW12471_1, EGV95496_1, EGW07350_1, EGW15275_1, EGV97335_1, EGW06420_1, EGW03088_1, EGW10678_1, EGV95494_1, EGW12121_1, EGV95493_1, EGW12122_1, EGV99309_1, EGW02098_1, EGW12817_1, EGV95173_1, EGW02827_1, EGV97526_1, EGW06426_1, EGV94226_1, EGW10673_1